Sulfolipid Biosynthesis in an organism or community that the file does not name
Subsystem of iSynCJ816-glu (hongzhonglu/AlphaGEM), a genome-scale metabolic model of an organism or community that the file does not name. It holds 10 reactions and 2 genes.
The model file names no subsystems; reactions are grouped by the subsystem or pathway that their identifiers have in BiGG, VMH, KEGG or MetaCyc, so a group may be only a fragment of its pathway.

reaction | equation | compartment | EC | gene rule | PMID
rhea_13197_c: UDP-6-sulfo-6-deoxyglucose sulfohydrolase | H+ + Sulfite + UDPglucose => H2O + UDP-6-sulfoquinovose | cytosol | 3.13.1.1 | SGL_RS04850 | -
SQD2_160: Sulfoquinovosyltransferase  (n-C16 0) | 1,2-Diacyl-sn-glycerol (dihexadecanoyl, n-C16:0) + H2O + UDP-6-sulfoquinovose => H+ + Sulfoquinovosyldiacylglycerol (n-C16 0) + UDP C9H11N2O12P2 | cytosol | - | SGL_RS12975 | -
SQD2_161: Sulfoquinovosyltransferase  (n-C16 1) | 1,2-Diacyl-sn-glycerol (dihexadec-9-enoyl, n-C16:1) + H2O + UDP-6-sulfoquinovose => H+ + Sulfoquinovosyldiacylglycerol (n-C16 1) + UDP C9H11N2O12P2 | cytosol | - | SGL_RS12975 | -
SQD2_180: Sulfoquinovosyltransferase  (n-C18 0) | 1,2-Diacyl-sn-glycerol (dioctadecanoyl, n-C18:0) + H2O + UDP-6-sulfoquinovose => H+ + Sulfoquinovosyldiacylglycerol (n-C18 0) + UDP C9H11N2O12P2 | cytosol | - | SGL_RS12975 | -
SQD2_181: Sulfoquinovosyltransferase  (n-C18 1) | 1,2-Diacyl-sn-glycerol (dioctadec-11-enoyl, n-C18:1) + H2O + UDP-6-sulfoquinovose => H+ + Sulfoquinovosyldiacylglycerol (n-C18 1) + UDP C9H11N2O12P2 | cytosol | - | SGL_RS12975 | -
SQD2_181_9: Sulfoquinovosyltransferase  (n-C18 1) | 1,2-Diacyl-sn-glycerol (dioctadec-9-enoyl, n-C18 1) + H2O + UDP-6-sulfoquinovose => H+ + Sulfoquinovosyldiacylglycerol (n-C18 1) + UDP C9H11N2O12P2 | cytosol | - | SGL_RS12975 | -
SQD2_182_9_12: Sulfoquinovosyltransferase  (n-C18 2) | 1,2-Diacyl-sn-glycerol (dioctadec-9-12-dienoyl, n-C18 2) + H2O + UDP-6-sulfoquinovose => H+ + Sulfoquinovosyldiacylglycerol (n-C18 2) + UDP C9H11N2O12P2 | cytosol | - | SGL_RS12975 | -
SQD2_183_6_9_12: Sulfoquinovosyltransferase  (n-C18 3) | 1,2-Diacyl-sn-glycerol (dioctadec-6-9-12-trienoyl, n-C18 3) + H2O + UDP-6-sulfoquinovose => H+ + Sulfoquinovosyldiacylglycerol (n-C18 3) + UDP C9H11N2O12P2 | cytosol | - | SGL_RS12975 | -
SQD2_183_9_12_15: Sulfoquinovosyltransferase  (n-C18 3) | 1,2-Diacyl-sn-glycerol (dioctadec-9-12-15-trienoyl, n-C18 3) + H2O + UDP-6-sulfoquinovose => H+ + Sulfoquinovosyldiacylglycerol (n-C18 3) + UDP C9H11N2O12P2 | cytosol | - | SGL_RS12975 | -
SQD2_184_6_9_12_15: Sulfoquinovosyltransferase  (n-C18 4) | 1,2-Diacyl-sn-glycerol (dioctadec-6-9-12-15-tetraenoyl, n-C18 4) + H2O + UDP-6-sulfoquinovose => H+ + Sulfoquinovosyldiacylglycerol (n-C18 4) + UDP C9H11N2O12P2 | cytosol | - | SGL_RS12975 | -

Genes: SGL_RS12975, SGL_RS04850